# Folate biosynthesis - Bacillus cereus Q1
KEGG pathway bcq00790
Organism: Bacillus cereus Q1 (Prokaryotes > Bacteria > Bacilli > Bacillus)
Projected from a reference pathway through KEGG orthologs, so not all of it need apply to this organism.
Class: Metabolism > Metabolism of cofactors and vitamins

Tetrahydrofolate biosynthesis, GTP => THF (module M00126, complete in this genome):
1) GTP => Formamidopyrimidine nucleoside triphosphate. GTP + H2O <=> Formamidopyrimidine nucleoside triphosphate (R00428, EC 3.5.4.16). Catalysed by GTP cyclohydrolase IA: mtrA (BCQ_1580).
2) Formamidopyrimidine nucleoside triphosphate => 2,5-Diaminopyrimidine nucleoside triphosphate. Formamidopyrimidine nucleoside triphosphate + H2O <=> 2,5-Diaminopyrimidine nucleoside triphosphate + Formate (R05046, EC 3.5.4.16). Catalysed by GTP cyclohydrolase IA: mtrA.
3) 2,5-Diaminopyrimidine nucleoside triphosphate <=> 2,5-Diamino-6-(5'-triphosphoryl-3',4'-trihydroxy-2'-oxopentyl)-amino-4-oxopyrimidine (R05048, EC 3.5.4.16). Catalysed by GTP cyclohydrolase IA: mtrA.
4) 2,5-Diamino-6-(5'-triphosphoryl-3',4'-trihydroxy-2'-oxopentyl)-amino-4-oxopyrimidine => 7,8-Dihydroneopterin 3'-triphosphate. 7,8-Dihydroneopterin 3'-triphosphate + H2O <=> 2,5-Diamino-6-(5'-triphosphoryl-3',4'-trihydroxy-2'-oxopentyl)-amino-4-oxopyrimidine (R04639, EC 3.5.4.16). Catalysed by GTP cyclohydrolase IA: mtrA.
5) 7,8-Dihydroneopterin 3'-triphosphate => Dihydroneopterin phosphate. 7,8-Dihydroneopterin 3'-triphosphate + H2O <=> Dihydroneopterin phosphate + Diphosphate (R04638, EC 3.6.1.67). Catalysed by dihydroneopterin triphosphate diphosphatase: BCQ_2569.
6) Dihydroneopterin phosphate => 7,8-Dihydroneopterin. Reaction R04621. No gene is listed for this step.
Alternative to steps 5-6: 7,8-Dihydroneopterin 3'-triphosphate => 7,8-Dihydroneopterin. 7,8-Dihydroneopterin 3'-triphosphate + 3 H2O <=> 7,8-Dihydroneopterin + 3 Orthophosphate (R04620, EC 3.1.3.1). Catalysed by alkaline phosphatase: phoB (BCQ_2818), BCQ_4131.
7) 7,8-Dihydroneopterin => 6-(Hydroxymethyl)-7,8-dihydropterin. 7,8-Dihydroneopterin <=> Glycolaldehyde + 6-(Hydroxymethyl)-7,8-dihydropterin (R03504, EC 4.1.2.25). Catalysed by 7,8-dihydroneopterin aldolase/epimerase/oxygenase: folB (BCQ_0082).
8) 6-(Hydroxymethyl)-7,8-dihydropterin => 6-Hydroxymethyl-7,8-dihydropterin diphosphate. ATP + 6-(Hydroxymethyl)-7,8-dihydropterin <=> AMP + 6-Hydroxymethyl-7,8-dihydropterin diphosphate (R03503, EC 2.7.6.3). Catalysed by 2-amino-4-hydroxy-6-hydroxymethyldihydropteridine diphosphokinase: folK (BCQ_0083).
9) From the product of step 7: 6-(Hydroxymethyl)-7,8-dihydropterin => Dihydropteroate. 6-(Hydroxymethyl)-7,8-dihydropterin + 4-Aminobenzoate <=> Dihydropteroate + H2O (R03066, EC 2.5.1.15). Catalysed by dihydropteroate synthase: sul (BCQ_0081).
10) From the product of step 8: 6-Hydroxymethyl-7,8-dihydropterin diphosphate => Dihydropteroate. 6-Hydroxymethyl-7,8-dihydropterin diphosphate + 4-Aminobenzoate <=> Diphosphate + Dihydropteroate (R03067, EC 2.5.1.15). Catalysed by dihydropteroate synthase: sul.
11) Dihydropteroate => Dihydrofolate. ATP + Dihydropteroate + L-Glutamate <=> ADP + Orthophosphate + Dihydrofolate (R02237, EC 6.3.2.12, 6.3.2.17). Catalysed by dihydrofolate synthase / folylpolyglutamate synthase: folC (BCQ_4244).
12) Dihydrofolate <=> Tetrahydrofolate. Tetrahydrofolate + NAD+ <=> Dihydrofolate + NADH + H+ (R00936, EC 1.5.1.3). Catalysed by dihydrofolate reductase: dfrA (BCQ_2175). Alternatively: Tetrahydrofolate + NADP+ <=> Dihydrofolate + NADPH + H+ (R00939, EC 1.5.1.3). Catalysed by dihydrofolate reductase: dfrA.

PreQ1 biosynthesis, GTP => 7-Aminomethyl-7-deazaguanine (module M00988, complete in this genome):
1) GTP => Formamidopyrimidine nucleoside triphosphate. Reaction R00428 (mtrA), as in step 1 of module M00126.
2) Formamidopyrimidine nucleoside triphosphate => 2,5-Diaminopyrimidine nucleoside triphosphate. Reaction R05046 (mtrA), as in step 2 of module M00126.
3) 2,5-Diaminopyrimidine nucleoside triphosphate => 2,5-Diamino-6-(5'-triphosphoryl-3',4'-trihydroxy-2'-oxopentyl)-amino-4-oxopyrimidine. Reaction R05048 (mtrA), as in step 3 of module M00126.
4) 2,5-Diamino-6-(5'-triphosphoryl-3',4'-trihydroxy-2'-oxopentyl)-amino-4-oxopyrimidine => 7,8-Dihydroneopterin 3'-triphosphate. Reaction R04639 (mtrA), as in step 4 of module M00126.
5) 7,8-Dihydroneopterin 3'-triphosphate => 6-Carboxy-5,6,7,8-tetrahydropterin. 7,8-Dihydroneopterin 3'-triphosphate + H2O <=> 6-Carboxy-5,6,7,8-tetrahydropterin + Acetaldehyde + Triphosphate (R09959, EC 4.1.2.50). Catalysed by 6-pyruvoyltetrahydropterin/6-carboxytetrahydropterin synthase: ygcM (BCQ_1414).
6) 6-Carboxy-5,6,7,8-tetrahydropterin => 7-Carboxy-7-carbaguanine. 6-Carboxy-5,6,7,8-tetrahydropterin <=> 7-Carboxy-7-carbaguanine + Ammonia (R10002, EC 4.3.99.3). Catalysed by 7-carboxy-7-deazaguanine synthase: BCQ_1415.
7) 7-Carboxy-7-carbaguanine => 7-Cyano-7-carbaguanine. 2 ATP + Ammonia + 7-Carboxy-7-carbaguanine <=> 2 AMP + 2 Diphosphate + 7-Cyano-7-carbaguanine (R09978, EC 6.3.4.20). Catalysed by 7-cyano-7-deazaguanine synthase: BCQ_1413.
8) 7-Cyano-7-carbaguanine => 7-Aminomethyl-7-carbaguanine. 7-Aminomethyl-7-carbaguanine + 2 NADP+ <=> 7-Cyano-7-carbaguanine + 2 NADPH + 2 H+ (R07605, EC 1.7.1.13). Catalysed by 7-cyano-7-deazaguanine reductase: folE (BCQ_1416).

Molybdenum cofactor biosynthesis, GTP => molybdenum cofactor (module M00880, complete in this genome):
1) GTP => (8S)-3',8-Cyclo-7,8-dihydroguanosine 5'-triphosphate. GTP + S-Adenosyl-L-methionine + Reduced acceptor <=> (8S)-3',8-Cyclo-7,8-dihydroguanosine 5'-triphosphate + 5'-Deoxyadenosine + L-Methionine + Acceptor (R09394, EC 4.1.99.22). Catalysed by GTP 3',8-cyclase: moaA (BCQ_2107), narA (BCQ_3363), moaA (BCQ_4540).
2) (8S)-3',8-Cyclo-7,8-dihydroguanosine 5'-triphosphate => Precursor Z. (8S)-3',8-Cyclo-7,8-dihydroguanosine 5'-triphosphate + H2O <=> Precursor Z + Diphosphate (R11372, EC 4.6.1.17). Catalysed by cyclic pyranopterin monophosphate synthase: moaC (BCQ_4538).
3) Precursor Z => Molybdopterin. Precursor Z + 2 Thiocarboxy-[sulfur-carrier protein] <=> Molybdopterin + 2 Sulfur-carrier protein (R09395, EC 2.8.1.12). Catalysed by molybdopterin synthase catalytic subunit: moaE (BCQ_2110), moaE (BCQ_3359), moaE (BCQ_4533).
4) Molybdopterin => Adenylated molybdopterin. ATP + Molybdopterin <=> Diphosphate + Adenylated molybdopterin (R09726, EC 2.7.7.75). Catalysed by molybdopterin adenylyltransferase: mobB (BCQ_4578).
5) Adenylated molybdopterin => Molybdoenzyme molybdenum cofactor. Adenylated molybdopterin + Molybdate <=> Molybdoenzyme molybdenum cofactor + AMP + H2O (R09735, EC 2.10.1.1). Catalysed by molybdopterin molybdotransferase: moeA (BCQ_2109), moeA-2 (BCQ_3360), moeA (BCQ_4537).

Further reactions:
GTP => 2,5-Diamino-6-(5-phospho-D-ribosylamino)pyrimidin-4(3H)-one. GTP + 4 H2O <=> Formate + 2,5-Diamino-6-(5-phospho-D-ribosylamino)pyrimidin-4(3H)-one + 2 Orthophosphate (R00425, EC 3.5.4.25). Catalysed by 3,4-dihydroxy 2-butanone 4-phosphate synthase / GTP cyclohydrolase II: ribBA (BCQ_3901).
7,8-Dihydroneopterin 3'-triphosphate => 6-Pyruvoyltetrahydropterin. 7,8-Dihydroneopterin 3'-triphosphate <=> 6-Pyruvoyltetrahydropterin + Triphosphate (R04286, EC 4.2.3.12). Catalysed by 6-pyruvoyltetrahydropterin/6-carboxytetrahydropterin synthase: ygcM.
7,8-Dihydroneopterin => 7,8-Dihydroxanthopterin. 7,8-Dihydroneopterin + Oxygen <=> 7,8-Dihydroxanthopterin + Formate + Glycolaldehyde (R11037, EC 1.13.11.81). Catalysed by 7,8-dihydroneopterin aldolase/epimerase/oxygenase: folB.
7,8-Dihydroneopterin <=> 7,8-Dihydromonapterin (R11073, EC 5.1.99.8). Catalysed by 7,8-dihydroneopterin aldolase/epimerase/oxygenase: folB.
Dihydrofolate <=> Folate. Dihydrofolate + NAD+ <=> Folate + NADH + H+ (R02235, EC 1.5.1.3). Catalysed by dihydrofolate reductase: dfrA.
Folate => Tetrahydrofolate. Tetrahydrofolate + 2 NAD+ <=> Folate + 2 NADH + 2 H+ (R00937, EC 1.5.1.3). Catalysed by dihydrofolate reductase: dfrA.
Tetrahydrofolate <=> THF-L-glutamate. ATP + Tetrahydrofolate + L-Glutamate <=> ADP + Orthophosphate + THF-L-glutamate (R00942, EC 6.3.2.17). Catalysed by dihydrofolate synthase / folylpolyglutamate synthase: folC.
Folate => Tetrahydrofolate. Tetrahydrofolate + 2 NADP+ <=> Folate + 2 NADPH + 2 H+ (R00940, EC 1.5.1.3). Catalysed by dihydrofolate reductase: dfrA.
Dihydrofolate <=> Folate. Dihydrofolate + NADP+ <=> Folate + NADPH + H+ (R02236, EC 1.5.1.3). Catalysed by dihydrofolate reductase: dfrA.
Tetrahydrobiopterin => 4a-Hydroxytetrahydrobiopterin. L-Phenylalanine + Tetrahydrobiopterin + Oxygen <=> L-Tyrosine + 4a-Hydroxytetrahydrobiopterin (R07211, EC 1.14.16.1). Catalysed by phenylalanine-4-hydroxylase: pah (BCQ_4142).
4a-Hydroxytetrahydrobiopterin => Dihydrobiopterin. 4a-Hydroxytetrahydrobiopterin <=> Dihydrobiopterin + H2O (R04734, EC 4.2.1.96). Catalysed by 4a-hydroxytetrahydrobiopterin dehydratase: dcoH (BCQ_4143).
7,8-Dihydrobiopterin => Tetrahydrobiopterin. Tetrahydrobiopterin + NADP+ <=> 7,8-Dihydrobiopterin + NADPH + H+ (R11765, EC 1.5.1.3). Catalysed by dihydrofolate reductase: dfrA.
Molybdoenzyme molybdenum cofactor => Guanylyl molybdenum cofactor. Molybdoenzyme molybdenum cofactor + GTP <=> Guanylyl molybdenum cofactor + Diphosphate (R11581, EC 2.7.7.77). Catalysed by molybdenum cofactor guanylyltransferase: mobA (BCQ_4577).
4-Amino-4-deoxychorismate => 4-Aminobenzoate. 4-Amino-4-deoxychorismate <=> 4-Aminobenzoate + Pyruvate (R05553, EC 4.1.3.38). Catalysed by 4-amino-4-deoxychorismate lyase: pabC (BCQ_0080).
Chorismate => 4-Amino-4-deoxychorismate. Chorismate + 2 L-Glutamine + H2O <=> 4-Amino-4-deoxychorismate + 2 L-Glutamate + Ammonia (R12939, EC 2.6.1.123). Catalysed by 4-amino-4-deoxychorismate synthase (2-amino-4-deoxychorismate-forming) component II: pabA (BCQ_0079); 4-amino-4-deoxychorismate synthase (2-amino-4-deoxychorismate-forming) component I: pabB (BCQ_0078).
THF-polyglutamate <=> THF-polyglutamate. ATP + THF-polyglutamate(n) + L-Glutamate <=> ADP + Orthophosphate + THF-polyglutamate(n+1) (R04241, EC 6.3.2.17). Catalysed by dihydrofolate synthase / folylpolyglutamate synthase: folC.

Compounds on the reference map, across all species:
GTP; Tetrahydrofolate; 5-Phospho-alpha-D-ribose 1-diphosphate; 4-Hydroxybenzoate; Chorismate; Glycolaldehyde; Dihydrobiopterin; Tetrahydrobiopterin; Dihydrofolate; Folate; 4-Aminobenzoate; Sepiapterin; Dihydropteroate; 5,6,7,8-Tetrahydromethanopterin; 6-(Hydroxymethyl)-7,8-dihydropterin; 2,5-Diamino-6-(5-phospho-D-ribosylamino)pyrimidin-4(3H)-one; Pyrimidodiazepine; 7,8-Dihydrobiopterin; THF-polyglutamate; 6-Pyruvoyltetrahydropterin; 6-Lactoyl-5,6,7,8-tetrahydropterin; 6-Hydroxymethyl-7,8-dihydropterin diphosphate; 7,8-Dihydroneopterin; 7,8-Dihydroneopterin 3'-triphosphate; Formamidopyrimidine nucleoside triphosphate; 2,5-Diaminopyrimidine nucleoside triphosphate; Molybdopterin; Dihydroneopterin phosphate; Neopterin; 7,8-Dihydromethanopterin; 2,5-Diamino-6-(5'-triphosphoryl-3',4'-trihydroxy-2'-oxopentyl)-amino-4-oxopyrimidine; Biopterin; THF-L-glutamate; 4-Amino-4-deoxychorismate; 4a-Hydroxytetrahydrobiopterin; 7-Cyano-7-carbaguanine; 7-Aminomethyl-7-carbaguanine; Molybdoenzyme molybdenum cofactor; Precursor Z; Tetrahydrosarcinapterin; Adenylated molybdopterin; Guanylyl molybdenum cofactor; 6-Carboxy-5,6,7,8-tetrahydropterin; 7-Carboxy-7-carbaguanine; L-threo-Tetrahydrobiopterin; 4-(beta-D-Ribofuranosyl)aniline 5'-phosphate; N-[(7,8-Dihydropterin-6-yl)methyl]-4-(beta-D-ribofuranosyl)aniline 5'-phosphate; 7,8-Dihydroneopterin 2'-phosphate; 7,8-Dihydroneopterin 2',3'-cyclic phosphate; 5,6,7,8-Tetrahydromonapterin; 7,8-Dihydromonapterin; 7,8-Dihydroxanthopterin; 7,8-Dihydromonapterin 3'-triphosphate; 4-(beta-D-Ribofuranosyl)phenol 5'-phosphate; (8S)-3',8-Cyclo-7,8-dihydroguanosine 5'-triphosphate; Cytidylyl molybdenum cofactor; Thio-molybdenum cofactor; 6-(1'-Hydroxy-2'-oxopropyl)-tetrahydropterin

Modules complete in this genome:
Tetrahydrofolate biosynthesis, GTP => THF (M00126)
Molybdenum cofactor biosynthesis, GTP => molybdenum cofactor (M00880)
PreQ1 biosynthesis, GTP => 7-Aminomethyl-7-deazaguanine (M00988)

Related pathways:
Purine metabolism; Benzoate degradation; Phenylalanine, tyrosine and tryptophan biosynthesis; One carbon pool by folate; Methane metabolism
